AGORA2 Enterococcus faecium A17 Sv1: Bile acid metabolism
Organism: Enterococcus faecium A17 Sv1
4 reactions and 3 genes.

- glycochenodeoxycholate + H2O => chenodeoxycholate + Glycine + H+ in the extracellular space. Glycochenodeoxycholate hydrolysis by bile salt hydrolase (EC 3.5.1.24), encoded by 1157442.3.1231.peg or 1157442.3.1912.peg or 1157442.3.1927.peg.
- glycocholate + H2O => Cholate + Glycine + H+ in the extracellular space. Glycocholate hydrolysis by bile salt hydrolase (EC 3.5.1.24), encoded by 1157442.3.1231.peg or 1157442.3.1912.peg or 1157442.3.1927.peg.
- H2O + taurochenodeoxycholate => chenodeoxycholate + H+ + Taurine in the extracellular space. Taurochenodeoxycholate hydrolysis by bile salt hydrolase (EC 3.5.1.24, EC 3.5.1.74), encoded by 1157442.3.1231.peg or 1157442.3.1912.peg or 1157442.3.1927.peg.
- H2O + taurocholate => Cholate + H+ + Taurine in the extracellular space. Taurocholate hydrolysis by bile salt hydrolase (EC 3.5.1.24), encoded by 1157442.3.1231.peg or 1157442.3.1912.peg or 1157442.3.1927.peg.